Listeria_monocytogenes_serotype_7_SLCC_2482 (opencobra/cobratoolbox): Terpenoid backbone biosynthesis
Organism: Listeria monocytogenes serotype 7
15 reactions and 12 genes.

reaction | equation | compartment | EC | gene rule | PMID
1-deoxy-D-xylulose 5-phosphate synthase | H+ + pyruvate + Glyceraldehyde 3-phosphate -> CO2 + 1-deoxy-D-xylulose 5-phosphate | cytosol | 2.2.1.7 | 863767.5.peg.1422 | -
1-deoxy-D-xylulose reductoisomerase, reversible | H+ + NADPH + 1-deoxy-D-xylulose 5-phosphate <-> NADP+ + 2-C-methyl-D-erythritol 4-phosphate | cytosol | - | 863767.5.peg.1373 | -
2-C-methyl-D-erythritol 4-phosphate cytidylyltransferase | H+ + CTP + 2-C-methyl-D-erythritol 4-phosphate -> Diphosphate + 4-(cytidine 5-diphospho)-2-C-methyl-D-erythritol | cytosol | 2.7.7.60 | 863767.5.peg.237 | -
4-(cytidine 5-diphospho)-2-C-methyl-D-erythritol kinase | ATP + 4-(cytidine 5-diphospho)-2-C-methyl-D-erythritol -> H+ + ADP + 2-phospho-4-(cytidine 5-diphospho)-2-C-methyl-D-erythritol | cytosol | 2.7.1.148 | 863767.5.peg.192 | -
2-C-methyl-D-erythritol 2,4-cyclodiphosphate synthase | 2-phospho-4-(cytidine 5-diphospho)-2-C-methyl-D-erythritol -> CMP + 2-C-methyl-D-erythritol 2,4-cyclodiphosphate | cytosol | 4.6.1.12 | 863767.5.peg.238 | -
2C-methyl-D-erythritol 2,4 cyclodiphosphate dehydratase | NADH + 2-C-methyl-D-erythritol 2,4-cyclodiphosphate -> H2O + NAD+ + 1-hydroxy-2-methyl-2-(E)-butenyl 4-diphosphate | cytosol | - | 863767.5.peg.1499 | -
1-hydroxy-2-methyl-2-(E)-butenyl 4-diphosphate reductase (dmpp) | H+ + NADH + 1-hydroxy-2-methyl-2-(E)-butenyl 4-diphosphate -> H2O + NAD+ + Dimethylallyl diphosphate | cytosol | 1.17.1.2 | 863767.5.peg.1510 | -
4-hydroxy-3-methylbut-2-enyl diphosphate reductase (NADP), reversible | H+ + NADPH + 1-hydroxy-2-methyl-2-(E)-butenyl 4-diphosphate <-> H2O + NADP+ + Dimethylallyl diphosphate | cytosol | - | 863767.5.peg.1510 | -
1-hydroxy-2-methyl-2-(E)-butenyl 4-diphosphate reductase (ipdp) | H+ + NADH + 1-hydroxy-2-methyl-2-(E)-butenyl 4-diphosphate -> H2O + NAD+ + Isopentenyl diphosphate | cytosol | 1.17.1.2 | 863767.5.peg.1510 | -
geranylgeranyltranstransferase | Isopentenyl diphosphate + 2-trans,6-trans,10-trans-geranylgeranyl diphosphate(3-) -> Diphosphate + all-trans-Pentaprenyl diphosphate | cytosol | 2.5.1.81 | (863767.5.peg.1997 or 863767.5.peg.2662) or (863767.5.peg.1995 or 863767.5.peg.2663) | -
trans-pentaprenyltranstransferase | Isopentenyl diphosphate + all-trans-Pentaprenyl diphosphate -> Diphosphate + all-trans-Hexaprenyl diphosphate | cytosol | 2.5.1.- | (863767.5.peg.1997 or 863767.5.peg.2662) or (863767.5.peg.1995 or 863767.5.peg.2663) | -
trans-hexaprenyltranstransferase | Isopentenyl diphosphate + all-trans-Hexaprenyl diphosphate -> Diphosphate + all-trans-Heptaprenyl diphosphate | cytosol | 2.5.1.- | (863767.5.peg.1995 or 863767.5.peg.2663) and (863767.5.peg.1997 or 863767.5.peg.2662) | -
all-trans-Heptaprenyltransferase | Isopentenyl diphosphate + all-trans-Heptaprenyl diphosphate -> Diphosphate + all-trans-Octaprenyl diphosphate | cytosol | - | - | -
di-trans,poly-cis-Decaprenyl-diphosphate:isopentenyl-diphosphate | 7 Isopentenyl diphosphate + trans,trans,cis-Geranylgeranyl diphosphate -> 7 Diphosphate + Undecaprenyl diphosphate | cytosol | - | 863767.5.peg.1371 | -
isopentenyl-diphosphateNAD(P)+ oxidoreductase | H+ + NADPH + 1-hydroxy-2-methyl-2-(E)-butenyl 4-diphosphate -> H2O + NADP+ + Isopentenyl diphosphate | cytosol | - | 863767.5.peg.1510 | -

Genes: 863767.5.peg.192, 863767.5.peg.1510, 863767.5.peg.1373, 863767.5.peg.1422, 863767.5.peg.1997, 863767.5.peg.2662, 863767.5.peg.1995, 863767.5.peg.2663, 863767.5.peg.1371, 863767.5.peg.1499, 863767.5.peg.238, 863767.5.peg.237